One subsystem of AGORA2 Klebsiella pneumoniae subsp pneumoniae HS11286, a genome-scale metabolic model of Klebsiella pneumoniae subsp pneumoniae HS11286, version 2.01: 4 reactions and 4 genes.
Reactions are grouped by the subsystem they have in other AGORA2 strains.

reaction | equation | compartment | EC | gene rule | PMID
Adenine Phosphoribosyltransferase | Adenine + 5-Phospho-alpha-D-ribose 1-diphosphate -> AMP + Diphosphate | cytoplasm | 2.4.2.7, 2.4.2.8 | KPHS_11960 or KPHS_11960 | -
Guanine Phosphoribosyltransferase | Guanine + 5-Phospho-alpha-D-ribose 1-diphosphate -> GMP + Diphosphate | cytoplasm | 2.4.2.22, 2.4.2.7, 2.4.2.8 | KPHS_08600 or KPHS_08600 or KPHS_09760 or KPHS_09760 | -
Hypoxanthine Phosphoribosyltransferase (Hypoxanthine) | Hypoxanthine + 5-Phospho-alpha-D-ribose 1-diphosphate -> IMP + Diphosphate | cytoplasm | 2.4.2.8 | KPHS_08600 or KPHS_08600 | -
uracil phosphoribosyltransferase | 5-Phospho-alpha-D-ribose 1-diphosphate + uracil -> Diphosphate + UMP | cytoplasm | 2.4.2.9 | (KPHS_38940 or KPHS_38940) and unknown gene | -

Subsystem: Nucleotide salvage pathway